Streptomycin biosynthesis in Aeromonas salmonicida (strain A449)
Subsystem of Path2Models BMID000000140875, a genome-scale metabolic model of Aeromonas salmonicida (strain A449). It holds 7 reactions and 7 genes.
The model assigns no subsystems; reactions are grouped by the KEGG pathway of their KEGG reaction, so a group may be only a fragment of its pathway. Arrows are two-way because the pipeline did not curate directions.

1. ATP:D-glucose 6-phosphotransferase, EC 2.7.1.1, 2.7.1.2
   H(+) + beta-D-glucose 6-phosphate(2-) + ADP ⇌ ATP + D-glucopyranose  (intracellular)
   Genes: ASA_1323

2. 1D-myo-Inositol 3-phosphate phosphohydrolase, EC 3.1.3.25
   H2O + 1D-myo-inositol 3-phosphate(2-) ⇌ myo-inositol + phosphate  (intracellular)
   Genes: ASA_2649

3. dTDP-6-deoxy-L-talose:NADP+ 4-oxidoreductase, EC 1.1.1.133, 1.1.1.134
   H(+) + dTDP-4-dehydro-6-deoxy-L-mannose(2-) + NADPH ⇌ NADP(+) + dTDP-6-deoxy-beta-L-mannose  (intracellular)
   Genes: ASA_1423

4. dTDP-4-dehydro-6-deoxy-D-glucose 3,5-epimerase, EC 5.1.3.13
   dTDP-4-dehydro-6-deoxy-L-mannose(2-) ⇌ dTDP-4-dehydro-6-deoxy-alpha-D-glucose  (intracellular)
   Genes: ASA_1425

5. dTDPglucose 4,6-hydro-lyase, EC 4.2.1.46
   H2O + dTDP-4-dehydro-6-deoxy-alpha-D-glucose ⇌ dTDP-alpha-D-glucose  (intracellular)
   Genes: ASA_1422

6. dTTP:alpha-D-glucose-1-phosphate thymidylyltransferase, EC 2.7.7.24, 2.7.7.33
   H(+) + diphosphate(3-) + dTDP-alpha-D-glucose ⇌ H(+) + dTTP(3-) + alpha-D-glucose 1-phosphate(2-)  (intracellular)
   Genes: ASA_1424

7. alpha-D-Glucose 1-phosphate 1,6-phosphomutase, EC 5.4.2.2, 5.4.2.5
   beta-D-glucose 6-phosphate(2-) ⇌ alpha-D-glucose 1-phosphate(2-)  (intracellular)
   Genes: ASA_2817